Glycolysis / Gluconeogenesis - Janthinobacterium sp. 1_2014MBL_MicDiv
KEGG pathway jaz00010
Organism: Janthinobacterium sp. 1_2014MBL_MicDiv (Prokaryotes > Bacteria > Betaproteobacteria > Janthinobacterium)
Derived from the reference map by orthology, which does not show that the pathway is active here.
Class: Metabolism > Carbohydrate metabolism

Glycolysis (Embden-Meyerhof pathway), glucose => pyruvate (module M00001, complete in this genome):
1) alpha-D-Glucose => alpha-D-Glucose 6-phosphate. ATP + alpha-D-Glucose <=> ADP + alpha-D-Glucose 6-phosphate (R01786, EC 2.7.1.2). Catalysed by glucokinase: YQ44_21505.
2) alpha-D-Glucose 6-phosphate <=> D-Fructose 6-phosphate (R13199, EC 5.3.1.9). Catalysed by glucose-6-phosphate isomerase: YQ44_04910.
3) D-Fructose 6-phosphate => D-Fructose 1,6-bisphosphate. ATP + D-Fructose 6-phosphate <=> ADP + D-Fructose 1,6-bisphosphate (R00756, EC 2.7.1.11). Catalysed by ATP-dependent phosphofructokinase / diphosphate-dependent phosphofructokinase: YQ44_01300.
4) D-Fructose 1,6-bisphosphate <=> Glycerone phosphate + D-Glyceraldehyde 3-phosphate (R01068, EC 4.1.2.13). Catalysed by fructose-bisphosphate aldolase, class II: YQ44_01415.
5) Glycerone phosphate <=> D-Glyceraldehyde 3-phosphate. D-Glyceraldehyde 3-phosphate <=> Glycerone phosphate (R01015, EC 5.3.1.1). Catalysed by triosephosphate isomerase (TIM): YQ44_07130.
6) D-Glyceraldehyde 3-phosphate <=> 3-Phospho-D-glyceroyl phosphate. D-Glyceraldehyde 3-phosphate + Orthophosphate + NAD+ <=> 3-Phospho-D-glyceroyl phosphate + NADH + H+ (R01061, EC 1.2.1.12). Catalysed by glyceraldehyde 3-phosphate dehydrogenase (phosphorylating): gapA (YQ44_21590), gapA (YQ44_10925).
7) 3-Phospho-D-glyceroyl phosphate <=> 3-Phospho-D-glycerate. ATP + 3-Phospho-D-glycerate <=> ADP + 3-Phospho-D-glyceroyl phosphate (R01512, EC 2.7.2.3). Catalysed by phosphoglycerate kinase: YQ44_01405.
8) 3-Phospho-D-glycerate <=> 2-Phospho-D-glycerate. 2-Phospho-D-glycerate <=> 3-Phospho-D-glycerate (R01518, EC 5.4.2.11). Catalysed by 2,3-bisphosphoglycerate-dependent phosphoglycerate mutase: gpmA (YQ44_25500); 2,3-bisphosphoglycerate-dependent phosphoglycerate mutase: YQ44_23195.
9) 2-Phospho-D-glycerate <=> Phosphoenolpyruvate. 2-Phospho-D-glycerate <=> Phosphoenolpyruvate + H2O (R00658, EC 4.2.1.11). Catalysed by enolase 1/2/3: eno (YQ44_05230).
10) Phosphoenolpyruvate => Pyruvate. ATP + Pyruvate <=> ADP + Phosphoenolpyruvate (R00200, EC 2.7.1.40). Catalysed by pyruvate kinase: YQ44_01410, YQ44_10930.

Gluconeogenesis, oxaloacetate => fructose-6P (module M00003, complete in this genome):
1) Oxaloacetate => Phosphoenolpyruvate. GTP + Oxaloacetate <=> GDP + Phosphoenolpyruvate + CO2 (R00431, EC 4.1.1.32). Catalysed by phosphoenolpyruvate carboxykinase (GTP): YQ44_27740. Alternatively: ITP + Oxaloacetate <=> IDP + Phosphoenolpyruvate + CO2 (R00726, EC 4.1.1.32). Catalysed by phosphoenolpyruvate carboxykinase (GTP): YQ44_27740.
2) Phosphoenolpyruvate <=> 2-Phospho-D-glycerate. Reaction R00658 (eno), as in step 9 of module M00001.
3) 2-Phospho-D-glycerate <=> 3-Phospho-D-glycerate. Reaction R01518 (gpmA, YQ44_23195), as in step 8 of module M00001.
4) 3-Phospho-D-glycerate <=> 3-Phospho-D-glyceroyl phosphate. Reaction R01512 (YQ44_01405), as in step 7 of module M00001.
5) 3-Phospho-D-glyceroyl phosphate <=> D-Glyceraldehyde 3-phosphate. Reaction R01061 (gapA), as in step 6 of module M00001.
6) D-Glyceraldehyde 3-phosphate <=> Glycerone phosphate. Reaction R01015 (YQ44_07130), as in step 5 of module M00001.
7) Glycerone phosphate + D-Glyceraldehyde 3-phosphate <=> D-Fructose 1,6-bisphosphate. Reaction R01068 (YQ44_01415), as in step 4 of module M00001.
8) D-Fructose 1,6-bisphosphate => D-Fructose 6-phosphate. D-Fructose 1,6-bisphosphate + H2O <=> D-Fructose 6-phosphate + Orthophosphate (R00762, EC 3.1.3.11). Catalysed by fructose-1,6-bisphosphatase I: YQ44_03555.

Pyruvate oxidation, pyruvate => acetyl-CoA (module M00307, complete in this genome):
1) Pyruvate + Thiamin diphosphate => 2-(alpha-Hydroxyethyl)thiamine diphosphate. Pyruvate + Thiamin diphosphate <=> 2-(alpha-Hydroxyethyl)thiamine diphosphate + CO2 (R00014, EC 1.2.4.1). Catalysed by pyruvate dehydrogenase E1 component: aceE (YQ44_03975), aceE (YQ44_09390).
2) 2-(alpha-Hydroxyethyl)thiamine diphosphate + Enzyme N6-(lipoyl)lysine <=> [Dihydrolipoyllysine-residue acetyltransferase] S-acetyldihydrolipoyllysine + Thiamin diphosphate (R03270, EC 1.2.4.1). Catalysed by pyruvate dehydrogenase E1 component: aceE.
3) [Dihydrolipoyllysine-residue acetyltransferase] S-acetyldihydrolipoyllysine <=> Acetyl-CoA + Enzyme N6-(dihydrolipoyl)lysine. Acetyl-CoA + Enzyme N6-(dihydrolipoyl)lysine <=> CoA + [Dihydrolipoyllysine-residue acetyltransferase] S-acetyldihydrolipoyllysine (R02569, EC 2.3.1.12). Catalysed by pyruvate dehydrogenase E2 component (dihydrolipoyllysine-residue acetyltransferase): YQ44_03980.
* Alternative to steps 1-3: Pyruvate => Acetyl-CoA. Pyruvate + CoA + NAD+ <=> Acetyl-CoA + CO2 + NADH + H+ (R00209, EC 1.2.1.104). Catalysed by pyruvate dehydrogenase E1 component: aceE; dihydrolipoyl dehydrogenase: YQ44_06450, YQ44_03985, YQ44_27540; pyruvate dehydrogenase E2 component (dihydrolipoyllysine-residue acetyltransferase): YQ44_03980.
4) Enzyme N6-(dihydrolipoyl)lysine <=> Enzyme N6-(lipoyl)lysine. Enzyme N6-(dihydrolipoyl)lysine + NAD+ <=> Enzyme N6-(lipoyl)lysine + NADH + H+ (R07618, EC 1.8.1.4). Catalysed by dihydrolipoyl dehydrogenase: YQ44_06450, YQ44_03985, YQ44_27540.

Further reactions:
* alpha-D-Glucose <=> beta-D-Glucose (R01602, EC 5.1.3.3). Catalysed by aldose 1-epimerase: YQ44_25880, YQ44_26335.
* beta-D-Glucose => beta-D-Glucose 6-phosphate. ATP + beta-D-Glucose <=> ADP + beta-D-Glucose 6-phosphate (R01600, EC 2.7.1.2). Catalysed by glucokinase: YQ44_21505.
* alpha-D-Glucose 6-phosphate <=> beta-D-Glucose 6-phosphate (R02739, EC 5.1.3.15, 5.3.1.9). Catalysed by glucose-6-phosphate 1-epimerase: YQ44_02920; glucose-6-phosphate isomerase: YQ44_04910.
* alpha-D-Glucose 6-phosphate <=> beta-D-Fructose 6-phosphate (R02740, EC 5.3.1.9). Catalysed by glucose-6-phosphate isomerase: YQ44_04910.
* D-Fructose 6-phosphate <=> D-Fructose 1,6-bisphosphate. Diphosphate + D-Fructose 6-phosphate <=> Orthophosphate + D-Fructose 1,6-bisphosphate (R00764, EC 2.7.1.90). Catalysed by ATP-dependent phosphofructokinase / diphosphate-dependent phosphofructokinase: YQ44_01300.
* Pyruvate <=> Phosphoenolpyruvate. ATP + Pyruvate + H2O <=> AMP + Phosphoenolpyruvate + Orthophosphate (R00199, EC 2.7.9.2). Catalysed by pyruvate, water dikinase: YQ44_14640.
* Acetate => Acetyl-CoA. ATP + Acetate + CoA <=> AMP + Diphosphate + Acetyl-CoA (R00235, EC 6.2.1.1). Catalysed by acetyl-CoA synthetase: YQ44_21335.
* Acetaldehyde <=> Acetate. Acetaldehyde + NAD+ + H2O <=> Acetate + NADH + H+ (R00710, EC 1.2.1.3). Catalysed by aldehyde dehydrogenase (NAD+): YQ44_22090.
* Acetaldehyde <=> Acetate. Acetaldehyde + NADP+ + H2O <=> Acetate + NADPH + H+ (R00711, EC 1.2.1.-). Catalysed by aldehyde dehydrogenase: YQ44_22265.
* Ethanol <=> Acetaldehyde. Ethanol + NADP+ <=> Acetaldehyde + NADPH + H+ (R00746, EC 1.1.1.2). Catalysed by alcohol dehydrogenase (NADP+): YQ44_13090.
* Ethanol <=> Acetaldehyde. Ethanol + NAD+ <=> Acetaldehyde + NADH + H+ (R00754, EC 1.1.1.1). Catalysed by S-(hydroxymethyl)glutathione dehydrogenase / alcohol dehydrogenase: YQ44_23070, YQ44_24010.
* D-Glucose 1-phosphate <=> alpha-D-Glucose 6-phosphate (R00959, EC 5.4.2.2). Catalysed by phosphoglucomutase: YQ44_03855; phosphomannomutase / phosphoglucomutase: YQ44_02695.
* Ethanol <=> Acetaldehyde. Ethanol + 2 Ferricytochrome c <=> 2 Ferrocytochrome c + Acetaldehyde + 2 H+ (R05198, EC 1.1.2.8). Catalysed by alcohol dehydrogenase (cytochrome c): YQ44_22255.
* Ethanol => Acetaldehyde. Ethanol + Ubiquinone <=> Acetaldehyde + Ubiquinol (R09479, EC 1.1.5.5). Catalysed by alcohol dehydrogenase (quinone), cytochrome c subunit: YQ44_00080.

Modules complete in this genome:
* Glycolysis, core module involving three-carbon compounds (M00002)
* Gluconeogenesis, oxaloacetate => fructose-6P (M00003)
* Glycolysis (Embden-Meyerhof pathway), glucose => pyruvate (M00001)
* Pyruvate oxidation, pyruvate => acetyl-CoA (M00307)
